One subsystem of SGB_006 (petemeng/metagenomics-best-practices), a genome-scale metabolic model of an organism or community that the file does not name: 3 reactions and 3 genes.

1. UDPglucose 4-epimerase, EC 5.1.3.2
   UDP-glucose <=> UDP-galactose  (cytosol)
   Genes: SGB_006__k141_19013_2 or SGB_006__k141_31911_3 or SGB_006__k141_42715_3
   MetaNetX MNXR105057

2. UDP-N-acetyl-D-glucosamine 4-epimerase, EC 5.1.3.2
   UDP-N-acetylglucosamine <=> UDP-N-acetyl-D-galactosamine  (cytosol)
   Genes: SGB_006__k141_19013_2 or SGB_006__k141_31911_3 or SGB_006__k141_42715_3
   KEGG R00418; MetaNetX MNXR105027

3. dTDPglucose 4-epimerase, EC 5.1.3.2
   dTDPglucose <=> dTDP-galactose  (cytosol)
   Genes: SGB_006__k141_19013_2 or SGB_006__k141_31911_3 or SGB_006__k141_42715_3
   KEGG R02984; MetaNetX MNXR107867

Genes: SGB_006__k141_19013_2, SGB_006__k141_31911_3, SGB_006__k141_42715_3

Subsystem: mycolyl-arabinogalactan-peptidoglycan complex biosynthesis